gapfilled_cpd00220_c0 (C-CoMP-STC/GEM-mit1002): Valine, leucine and isoleucine degradation
Organism: an organism or community that the file does not name
23 reactions and 19 genes.
The model file names no subsystems; reactions are grouped by the subsystem or pathway that their identifiers have in BiGG, VMH, KEGG or MetaCyc, so a group may be only a fragment of its pathway.

- NAD + 2-methyl-3-hydroxy-butyryl-CoA <=> NADH + H+ + 2-Methylacetoacetyl-CoA in the cytosol. (2S,3S)-3-hydroxy-2-methylbutanoyl-CoA:NAD+ oxidoreductase (EC 1.1.1.178, 1.1.1.35), encoded by 1681 or 1248 or 555.
- Acetyl-CoA + Propionyl-CoA <=> CoA + 2-Methylacetoacetyl-CoA in the cytosol. acetyl-CoA:propanoyl-CoA 2-C-acetyltransferase (EC 2.3.1.16, 2.3.1.9), encoded by 1682 or 554 or 1247.
- Dihydrolipoamide + Isobutyryl-CoA <=> CoA + S-(2-Methylpropionyl)-dihydrolipoamide in the cytosol. 2-methylpropanoyl-CoA:enzyme N6-(dihydrolipoyl)lysine S-(2-methylpropanoyl)transferase (EC 2.3.1.168), encoded by 1935.
- Lipoamide + 2-Methyl-1-hydroxypropyl-TPP <=> TPP + S-(2-Methylpropionyl)-dihydrolipoamide in the cytosol. rxn07431 (EC 1.2.4.4), encoded by 1934 and 1933.
- TPP + H+ + 3MOP => CO2 + 2-Methyl-1-hydroxybutyl-TPP in the cytosol. rxn07434 (EC 1.2.4.4), encoded by 1934 and 1933.
- Lipoamide + 2-Methyl-1-hydroxybutyl-TPP <=> TPP + S-(2-Methylbutanoyl)-dihydrolipoamide-E in the cytosol. rxn07435 (EC 1.2.4.4), encoded by 1934 and 1933.
- Lipoamide + 3-Methyl-1-hydroxybutyl-TPP <=> TPP + S-(3-Methylbutanoyl)-dihydrolipoamide-E in the cytosol. rxn07433 (EC 1.2.4.4), encoded by 1934 and 1933.
- TPP + H+ + 3-Methyl-2-oxobutanoate => CO2 + 2-Methyl-1-hydroxypropyl-TPP in the cytosol. rxn07430 (EC 1.2.4.4), encoded by 1934 and 1933.
- TPP + H+ + 4MOP => CO2 + 3-Methyl-1-hydroxybutyl-TPP in the cytosol. rxn07432 (EC 1.2.4.4), encoded by 1934 and 1933.
- Dihydrolipoamide + Isovaleryl-CoA <=> CoA + S-(3-Methylbutanoyl)-dihydrolipoamide-E in the cytosol. 3-methylbutanoyl-CoA:enzyme N6-(dihydrolipoyl)lysine S-(3-methylbutanoyl)transferase (EC 2.3.1.168), encoded by 1935.
- Dihydrolipoamide + 2-Methylbutyryl-CoA <=> CoA + S-(2-Methylbutanoyl)-dihydrolipoamide-E in the cytosol. (S)-2-methylbutanoyl-CoA:enzyme N6-(dihydrolipoyl)lysine S-(2-methylbutanoyl)transferase (EC 2.3.1.168), encoded by 1935.
- HMG-CoA <=> H2O + 3-Methylglutaconyl-CoA in the cytosol. (S)-3-Hydroxy-3-methylglutaryl-CoA hydro-lyase (trans-3-methylglutaconyl-CoA-forming) (EC 4.2.1.18), encoded by 1603.
- 2-Oxoglutarate + L-Isoleucine <=> L-Glutamate + 3MOP in the cytosol. L-Isoleucine:2-oxoglutarate aminotransferase (EC 2.6.1.42), encoded by 359.
- 2-Oxoglutarate + L-Valine <=> L-Glutamate + 3-Methyl-2-oxobutanoate in the cytosol. L-Valine:2-oxoglutarate aminotransferase (EC 2.6.1.42, 2.6.1.6), encoded by 359.
- 2-Oxoglutarate + L-Leucine <=> L-Glutamate + 4MOP in the cytosol. L-Leucine:2-oxoglutarate aminotransferase (EC 2.6.1.42, 2.6.1.6, 2.6.1.67), encoded by 359.
- H2O + NAD + L-Leucine <=> NADH + NH3 + H+ + 4MOP in the cytosol. L-leucine:NAD+ oxidoreductase(deaminating) (EC 1.4.1.9), encoded by 1120.
- H2O + NAD + L-Valine <=> NADH + NH3 + H+ + 3-Methyl-2-oxobutanoate in the cytosol. L-Valine:NAD+ oxidoreductase(deaminating) (EC 1.4.1.-, 1.4.1.23, 1.4.1.9), encoded by 1120.
- H2O + Methacrylyl-CoA <=> (S)-3-Hydroxyisobutyryl-CoA in the cytosol. (S)-3-Hydroxyisobutyryl-CoA hydro-lyase (EC 4.2.1.17), encoded by 1273 or 555 or 2174 or 1681 or 1248 or 2481.
- H2O + (S)-3-Hydroxyisobutyryl-CoA => CoA + H+ + 3-Hydroxyisobutyrate in the cytosol. (S)-3-Hydroxyisobutyryl-CoA hydrolase (EC 3.1.2.4), encoded by 1900.
- 2-methyl-3-hydroxy-butyryl-CoA <=> H2O + Tiglyl-CoA in the cytosol. (2S,3S)-3-Hydroxy-2-methylbutanoyl-CoA hydro-liase (EC 4.2.1.17), encoded by 1273 or 555 or 2174 or 1681 or 1248 or 2481.
- FADH2 + Dimethylacryloyl-CoA => FAD + H+ + Isovaleryl-CoA in the cytosol. 3-Methylbutanoyl-CoA:(acceptor) 2,3-oxidoreductase (EC 1.3.8.4, 1.3.99.10, 1.3.99.3), encoded by 1605.
- ATP + H2CO3 + Dimethylacryloyl-CoA => ADP + Phosphate + H+ + 3-Methylglutaconyl-CoA in the cytosol. 3-Methylcrotonoyl-CoA:carbon-dioxide ligase (ADP-forming) (EC 6.4.1.4), encoded by 1604 or 1602.
- ATP + Propionyl-CoA + H2CO3 => ADP + Phosphate + H+ + D-methylmalonyl-CoA in the cytosol. Propanoyl-CoA:carbon-dioxide ligase (ADP-forming) (EC 6.4.1.3), no gene assigned.

Genes: 1934, 1933, 1900, 1681, 1248, 555, 1935, 1603, 359, 1120, 1273, 2174, 2481, 1605, 1604, 1602, 1682, 554, 1247